A KEGG organism pathway
Organism: Clostridium perfringens SM101 (Prokaryotes > Bacteria > Clostridia > Clostridium)
Genes are placed on KEGG's reference pathway by orthology. The organism may not use every step.

## Reactions
3-Methyl-2-oxobutanoic acid <=> L-Valine. L-Valine + 2-Oxoglutarate <=> 3-Methyl-2-oxobutanoic acid + L-Glutamate (R01214, EC 2.6.1.42). Catalysed by branched-chain amino acid aminotransferase: ilvE (CPR_1501).
(S)-3-Methyl-2-oxopentanoic acid <=> L-Isoleucine. L-Isoleucine + 2-Oxoglutarate <=> (S)-3-Methyl-2-oxopentanoic acid + L-Glutamate (R02199, EC 2.6.1.42). Catalysed by branched-chain amino acid aminotransferase: ilvE.
L-Aspartate => 4-Phospho-L-aspartate. ATP + L-Aspartate <=> ADP + 4-Phospho-L-aspartate (R00480, EC 2.7.2.4). Catalysed by aspartate kinase: CPR_1650.
4-Phospho-L-aspartate => L-Aspartate 4-semialdehyde. L-Aspartate 4-semialdehyde + Orthophosphate + NADP+ <=> 4-Phospho-L-aspartate + NADPH + H+ (R02291, EC 1.2.1.11). Catalysed by aspartate-semialdehyde dehydrogenase: asd (CPR_1871).
Links 2-Oxoglutarate + L-Phenylalanine and L-Glutamate + Phenylpyruvate. L-Phenylalanine + 2-Oxoglutarate <=> Phenylpyruvate + L-Glutamate (R00694, EC 2.6.1.1). Catalysed by aspartate aminotransferase: aspB (CPR_1642).
Links 2-Oxoglutarate + L-Tyrosine and L-Glutamate + 3-(4-Hydroxyphenyl)pyruvate. L-Tyrosine + 2-Oxoglutarate <=> 3-(4-Hydroxyphenyl)pyruvate + L-Glutamate (R00734, EC 2.6.1.1). Catalysed by aspartate aminotransferase: aspB.
Pyruvate => Acetyl-CoA. 2 Reduced ferredoxin + Acetyl-CoA + CO2 + 2 H+ <=> 2 Oxidized ferredoxin + Pyruvate + CoA (R01196, EC 1.2.7.1). Catalysed by pyruvate-ferredoxin/flavodoxin oxidoreductase: nifJ (CPR_2032).
Pyruvate => Acetyl-CoA. Pyruvate + CoA + Oxidized flavodoxin <=> Acetyl-CoA + CO2 + Reduced flavodoxin (R10866, EC 1.2.8.1). Catalysed by pyruvate-ferredoxin/flavodoxin oxidoreductase: nifJ.
2-Oxobutanoate <=> (S)-2-Aminobutanoate. (S)-2-Aminobutanoate + 2-Oxoglutarate <=> 2-Oxobutanoate + L-Glutamate (R10991, EC 2.6.1.42). Catalysed by branched-chain amino acid aminotransferase: ilvE.
Oxaloacetate <=> L-Aspartate. L-Aspartate + 2-Oxoglutarate <=> Oxaloacetate + L-Glutamate (R00355, EC 2.6.1.1). Catalysed by aspartate aminotransferase: aspB.
4-Methyl-2-oxopentanoate <=> L-Leucine. L-Leucine + 2-Oxoglutarate <=> 4-Methyl-2-oxopentanoate + L-Glutamate (R01090, EC 2.6.1.42). Catalysed by branched-chain amino acid aminotransferase: ilvE.
Links 2-Oxo-5-methylthiopentanoic acid and Homomethionine. 2-Oxo-5-methylthiopentanoic acid + L-Amino acid <=> Homomethionine + 2-Oxo acid (R08622, EC 2.6.1.-). Catalysed by branched-chain amino acid aminotransferase: ilvE.
Links 2-Oxo-6-methylthiohexanoic acid and Dihomomethionine. 2-Oxo-6-methylthiohexanoic acid + L-Amino acid <=> Dihomomethionine + 2-Oxo acid (R08626, EC 2.6.1.-). Catalysed by branched-chain amino acid aminotransferase: ilvE.

The pathway described above: 2-Oxocarboxylic acid metabolism - Clostridium perfringens SM101
KEGG pathway cpr01210
Class: Pathway map

2-Oxocarboxylic acids, also called 2-oxo acids and alpha-keto acids, are the most elementary set of metabolites that includes pyruvate (2-oxopropanoate), 2-oxobutanoate, oxaloacetate (2-oxosuccinate) and 2-oxoglutarate. This diagram illustrates the architecture of chain extension and modification reaction modules for 2-oxocarboxylic acids. The chain extension module RM001 is a tricarboxylic pathway where acetyl-CoA derived carbon is used to extend the chain length by one. The chain modification modules RM002 (including RM032) and RM033, together with a reductive amination step (RC00006 or RC00036), generate basic and branched-chain amino acids, respectively. The modification module RM030 is used in the biosynthesis of glucosinolates, a class of plant secondary metabolites, for conversion to oxime followed by addition of thio-glucose moiety. Furthermore, the chain extension from 2-oxoadipate to 2-oxosuberate is followed by coenzyme B biosynthesis in methonogenic archaea.

## Modules complete in this genome
Pyruvate oxidation, pyruvate => acetyl-CoA (M00307)
